AGORA2 Streptococcus agalactiae CCUG 37430: Glutamate metabolism
Organism: Streptococcus agalactiae CCUG 37430
5 reactions and 5 genes.

1. L-Alanine Transaminase, EC 2.6.1.2
   2-Oxoglutarate + L-alanine <-> L-glutamate + Pyruvate  (cytosol)
   Genes: 1154810.3.664.peg

2. ATP:L-glutamate 1-phosphotransferase
   ATP + L-glutamate + H+ <-> ADP + L-Glutamyl 1-phosphate  (cytosol)
   Genes: SAG0058_RS118225 or QOR44_RS08600 [WP_001096753.1]

3. Glutamine Synthetase, EC 6.3.1.2
   ATP + L-glutamate + Ammonium -> ADP + L-glutamine + H+ + phosphate  (cytosol)
   Genes: 1154810.3.581_18.peg

4. glutamate racemase, EC 5.1.1.3
   D-Glutamate <-> L-glutamate  (cytosol)
   Genes: 1154810.3.735.peg

5. 1-pyrroline-5-carboxylate dehydrogenase, EC 1.5.1.12
   1-Pyrroline-5-carboxylate + 2 H2O + NAD+ -> L-glutamate + H+ + NADH  (cytosol)

Genes: 1154810.3.664.peg, SAG0058_RS118225, QOR44_RS08600, 1154810.3.581_18.peg, 1154810.3.735.peg